Naphthalene degradation in Blastochloris viridis
Subsystem of KBase model GCF_001402875.1, a genome-scale metabolic model of Blastochloris viridis. It holds 3 reactions and 1 gene.
The model file names no subsystems; reactions are grouped by the subsystem or pathway that their identifiers have in BiGG, VMH, KEGG or MetaCyc, so a group may be only a fragment of its pathway.

1. salicylate,NADH:oxygen oxidoreductase (1-hydroxylating,decarboxylating) (rxn04724_c0), EC 1.14.13.1
   NADH + O2 + 2 H+ + 3-Methylsalicylate => H2O + NAD + CO2 + 3-Methylcatechol  (cytosol)
   Genes: BVIR_RS06525
   KEGG R06915

2. salicylate,NADH:oxygen oxidoreductase (1-hydroxylating,decarboxylating) (rxn04748_c0), EC 1.14.13.1
   NADH + O2 + 2 H+ + m-Cresotic acid => H2O + NAD + CO2 + 4-Methylcatechol  (cytosol)
   Genes: BVIR_RS06525
   KEGG R06939

3. salicylate,NADH:oxygen oxidoreductase (1-hydroxylating,decarboxylating) (rxn04745_c0), EC 1.14.13.1
   NADH + O2 + 2 H+ + 4-Hydroxymethylsalicylate => H2O + NAD + CO2 + 4-Hydroxymethylcatechol  (cytosol)
   Genes: BVIR_RS06525
   KEGG R06936